AGORA2 Escherichia coli p0305293 1: Glutamate metabolism
Organism: Escherichia coli p0305293 1
11 reactions and 18 genes.

reaction | equation | compartment | EC | gene rule | PMID
GLUR: glutamate racemase | D-Glutamate ⇌ L-glutamate | cytosol | 5.1.1.3 | 1116089.3.4844.peg | -
ABTAr: 4-aminobutyrate transaminase | 4-Aminobutanoate + 2-Oxoglutarate ⇌ L-glutamate + Succinic semialdehyde | cytosol | 2.6.1.19 | ECP03052931_RS15665 or ECP03052931_RS08465 | -
ALATA_L: L-Alanine Transaminase | 2-Oxoglutarate + L-alanine ⇌ L-glutamate + Pyruvate | cytosol | 2.6.1.2 | 1116089.3.2803.peg | -
GLNS: Glutamine Synthetase | ATP + L-glutamate + Ammonium → ADP + L-glutamine + H+ + phosphate | cytosol | 6.3.1.2 | 1116089.3.4717_18.peg | -
GLUN: glutaminase | L-glutamine + H2O → L-glutamate + Ammonium | cytosol | 1.4.1.13, 1.4.7.1, 3.5.1.2, 3.5.1.38, 4.3.3.6, 6.3.4.2, 6.3.5.2, 6.3.5.4, 6.3.5.5 | 1116089.3.1894.peg or 1116089.3.666.peg | -
GLUDC: Glutamate Decarboxylase | L-glutamate + H+ → 4-Aminobutanoate + CO2 | cytosol | 4.1.1.15 | ECP03052931_RS21665 or ECP03052931_RS09295 | -
GLUDy: glutamate dehydrogenase (NADP) | L-glutamate + H2O + NADP+ ⇌ 2-Oxoglutarate + H+ + NADPH + Ammonium | cytosol | 1.4.1.4 | 1116089.3.2207_8.peg | -
GLUOX: L-Glutamate:NADP+ oxidoreductase (transaminating) | 2 L-glutamate + NADP+ ⇌ 2-Oxoglutarate + L-glutamine + H+ + NADPH | cytosol | 1.4.1.13 | (ECP03052931_RS19815 or ECP03052931_RS15555) and ECP03052931_RS19810 | -
GLUSx: glutamate synthase (NADH2) | 2-Oxoglutarate + L-glutamine + H+ + NADH → 2 L-glutamate + NAD+ | cytosol | 1.4.1.13 | 1116089.3.2961_2.peg or 1116089.3.3394_2.peg or 1116089.3.3974_1.peg or 1116089.3.3975_2.peg | -
P5CD: 1-pyrroline-5-carboxylate dehydrogenase | 1-Pyrroline-5-carboxylate + 2 H2O + NAD+ → L-glutamate + H+ + NADH | cytosol | 1.5.1.12 | ECP03052931_RS06225 | -
PUTA3: 1-pyrroline-5-carboxylate dehydrogenase | L-Glutamate 5-semialdehyde + H2O + NAD+ → L-glutamate + 2 H+ + NADH | cytosol | 1.5.1.12 | ECP03052931_RS06225 | -